KBase model GCF_000202635.1: genome-scale metabolic model of Microbacterium testaceum StLB037

The model has 1198 reactions, 1106 metabolites and 843 genes. Metabolites by compartment: cytosol 1020, extracellular space 86.
The model file names no subsystems; reactions are grouped by the subsystem or pathway that their identifiers have in BiGG, VMH, KEGG or MetaCyc, so a group may be only a fragment of its pathway.

Subsystems (reactions, genes):
- Reactions with no subsystem: 214, 199
- Exchange and demand reactions: 88, 0
- Glycerophospholipid metabolism: 71, 11
- Transport: 58, 67
- Purine metabolism: 54, 43
- Pyrimidine metabolism: 41, 35
- Transport, Inner Membrane: 28, 67
- Fatty acid biosynthesis: 27, 24
- Glycolysis / Gluconeogenesis: 22, 41
- Porphyrin and chlorophyll metabolism: 22, 15
- Arginine and proline metabolism: 21, 21
- Glycine, serine and threonine metabolism: 21, 29
- Cysteine and methionine metabolism: 19, 17
- Phenylalanine, tyrosine and tryptophan biosynthesis: 19, 16
- Fatty acid elongation: 18, 13
- Valine, leucine and isoleucine degradation: 18, 21
- Alanine, aspartate and glutamate metabolism: 17, 27
- Ubiquinone and other terpenoid-quinone biosynthesis: 17, 17
- Histidine metabolism: 16, 21
- Lipopolysaccharide biosynthesis: 16, 0
- Nicotinate and nicotinamide metabolism: 15, 11
- Pentose phosphate pathway: 15, 25
- Folate biosynthesis: 13, 11
- Terpenoid backbone biosynthesis: 13, 8
- Starch and sucrose metabolism: 12, 17
- Glyoxylate and dicarboxylate metabolism: 12, 22
- Pantothenate and CoA biosynthesis: 11, 9
- Propanoate metabolism: 11, 10
- Amino sugar and nucleotide sugar metabolism: 11, 14
- Galactose metabolism: 11, 16
- Pentose and glucuronate interconversions: 10, 10
- Lipopolysaccharide Biosynthesis / Recycling: 10, 0
- Fructose and mannose metabolism: 9, 11
- Oxidative Phosphorylation: 9, 15
- Riboflavin metabolism: 9, 6
- Vitamin B6 metabolism: 9, 8
- Valine, leucine and isoleucine biosynthesis: 9, 8
- Inorganic Ion Transport and Metabolism: 8, 21
- Lysine biosynthesis: 8, 4
- Peptidoglycan biosynthesis: 7, 5
- Pyruvate metabolism: 7, 9
- Citrate cycle (TCA cycle): 7, 8
- Fatty Acid Degradation: 7, 15
- Streptomycin biosynthesis: 6, 7
- Alternate Carbon Metabolism: 6, 10
- Thiamine metabolism: 6, 6
- Tyrosine metabolism: 6, 7
- One carbon pool by folate: 6, 4
- beta-Alanine metabolism: 5, 14
- Cofactor and Prosthetic Group Biosynthesis: 5, 6
- Phenylalanine metabolism: 4, 7
- Naphthalene degradation: 4, 2
- Benzoate degradation: 4, 5
- Glycerolipid metabolism: 4, 10
- Carotenoid biosynthesis: 3, 1
- Methane metabolism: 3, 3
- Nitrogen metabolism: 3, 5
- Inositol phosphate metabolism: 3, 4
- L-idonate degradation: 3, 3
- Citric Acid Cycle: 3, 5
- Glutathione metabolism: 3, 7
- Synthesis and degradation of ketone bodies: 3, 4
- D-Glutamine and D-glutamate metabolism: 3, 2
- Biosynthesis of siderophore group nonribosomal peptides: 2, 2
- superpathway of chorismate metabolism: 2, 3
- Taurine and hypotaurine metabolism: 2, 2
- Transport, Vacuolar: 2, 1
- Transport, Outer Membrane Porin: 2, 3
- Carbon fixation in photosynthetic organisms: 2, 2
- Lysine degradation: 2, 1
- D-Alanine metabolism: 2, 3
- aerobic respiration I (cytochrome c): 2, 5
- long-chain fatty acid activation: 2, 8
- Valine, leucine, and isoleucine metabolism: 2, 3
- Transport, extracellular: 2, 1
- Lipid A-core biosynthesis (E. coli K-12): 2, 0
- S-adenosyl-L-methionine cycle I: 1, 1
- (aminomethyl)phosphonate degradation: 1, 1
- Methionine Metabolism: 1, 1
- Tryptophan metabolism: 1, 1
- Cysteine Metabolism: 1, 1
- Polycyclic aromatic hydrocarbon degradation: 1, 1
- Purine and Pyrimidine Biosynthesis: 1, 1
- Cyanoamino acid metabolism: 1, 1
- Phosphonate and phosphinate metabolism: 1, 1
- glycerol degradation I: 1, 1
- Butirosin and neomycin biosynthesis: 1, 1
- catechol degradation to beta-ketoadipate: 1, 1
- Teichoic acid biosynthesis: 1, 1
- Peptidoglycan Metabolism: 1, 2
- 1,3-propanediol biosynthesis (engineered): 1, 1
- Lipoic acid metabolism: 1, 1
- superoxide radicals degradation: 1, 1
- TCA cycle VII (acetate-producers): 1, 1
- Dioxin degradation: 1, 1
- Lipids: 1, 1
- glycerol degradation V: 1, 3
- heterolactic fermentation: 1, 2
- ATP biosynthesis: 1, 5
- Carbohydrates and related molecules: 1, 1
- Butanoate metabolism: 1, 8
- ophiobolin F biosynthesis: 1, 1
- enterobacterial common antigen biosynthesis: 1, 1
- Quinone Biosynthesis: 1, 1
- L-methionine salvage from L-homocysteine: 1, 1
- pyruvate fermentation to hexanol (engineered): 1, 1
- pyruvate to cytochrome bo oxidase electron transfer: 1, 1
- L-valine degradation I: 1, 1
- Carbon fixation pathways in prokaryotes: 1, 4
- Channel-type facilitator: 1, 2
- Biotin metabolism: 1, 1
- trehalose biosynthesis I: 1, 1
- Nucleotide Metabolism: 1, 2
- arsenic detoxification (mammals): 1, 1
- Aminobenzoate degradation: 1, 1
- superpathway of histidine, purine, and pyrimidine biosynthesis: 1, 1
- Respiration: 1, 1
- sedoheptulose bisphosphate bypass: 1, 1
- pyruvate fermentation to ethanol II: 1, 1
- pentose phosphate pathway (oxidative branch) I: 1, 2
- Fatty acid activation: 1, 8
- D-arabinose degradation II: 1, 0
- Fatty acid synthesis: 1, 0
- L-lysine biosynthesis I: 1, 0
- Threonine and Lysine Metabolism: 1, 0

Biomass reaction GramNegativeBiomass auto biomass: 35.5403 H2O + 40.1102 ATP + 0.00309647 NAD + 0.00309647 NADP + 0.00309647 CoA + 0.00309647 FAD + 0.00309647 Pyridoxal phosphate + 0.00309647 S-Adenosyl-L-methionine + 0.219088 L-Glutamate + 0.00309647 Heme + 0.00309647 Mn2+ + 0.50987 Glycine + 0.00309647 Zn2+ + 0.427934 L-Alanine + 0.135407 GTP + 0.285438 L-Lysine + 0.200831 L-Aspartate + 0.00309647 GSH + 0.00309647 Sulfate + 0.246697 L-Arginine + 0.0841036 CTP + 0.219088 L-Glutamine + 0.179456 L-Serine + 0.00309647 TPP + 0.00309647 Cu2+ + 0.127801 L-Methionine + 0.0908319 UTP + 0.00309647 Ca2+ + 0.0472019 L-Tryptophan + 0.154519 L-Phenylalanine + 0.120677 L-Tyrosine + 0.0761465 L-Cysteine + 0.00309647 Tetrahydrofolate + 0.00309647 Cl- + 0.375389 L-Leucine + 0.00951428 dATP + 0.00309647 Putrescine + 0.0792636 L-Histidine + 0.184355 L-Proline + 0.200831 L-Asparagine + 0.00309647 Co2+ + 0.352233 L-Valine + 0.211073 L-Threonine + 0.00309647 Calomide + 0.00309647 10-Formyltetrahydrofolate + 0.00309647 K+ + 0.00309647 Riboflavin + 0.0225203 dGTP + 0.00309647 Mg + 0.00309647 Spermidine + 0.241799 L-Isoleucine + 0.00309647 5-Methyltetrahydrofolate + 0.0225203 dCTP + 0.00951428 TTP + 0.00309647 Siroheme + 0.0250106 Bactoprenyl diphosphate + 0.00309647 Fe2+ + 0.00309647 fe3 + 0.00309647 ACP + 0.00309647 2-Demethylmenaquinone 8 + 0.0250106 core oligosaccharide lipid A + 0.00309647 Menaquinone 8 + 0.010648 phosphatidylethanolamine dioctadecanoyl + 0.010648 Phosphatidylglycerol dioctadecanoyl + 0.00309647 Ubiquinone-8 + 0.0250106 Peptidoglycan polymer (n subunits) + 0.010648 Diisoheptadecanoylphosphatidylethanolamine + 0.010648 Dianteisoheptadecanoylphosphatidylethanolamine + 0.010648 Diisoheptadecanoylphosphatidylglycerol + 0.010648 Dianteisoheptadecanoylphosphatidylglycerol + 0.010648 Stearoylcardiolipin (B. subtilis) + 0.010648 Isoheptadecanoylcardiolipin (B. subtilis) + 0.010648 Anteisoheptadecanoylcardiolipin (B. subtilis) + Protein biosynthesis + DNA replication + RNA transcription => 40 ADP + 39.9969 Phosphate + 0.484587 PPi + 40 H+ + 0.00309647 Dimethylbenzimidazole + 0.00309647 Cobinamide + Biomass + 0.00309647 apo-ACP + 0.0250106 Peptidoglycan polymer (n-1 subunits)